Fructose and mannose metabolism in Actinotignum schaalii
Subsystem of KBase model GCF_000724605.1, a genome-scale metabolic model of Actinotignum schaalii. It holds 4 reactions and 4 genes.
The model file names no subsystems; reactions are grouped by the subsystem or pathway that their identifiers have in BiGG, VMH, KEGG or MetaCyc, so a group may be only a fragment of its pathway.

1. D-Fructose 1-phosphate D-glyceraldehyde-3-phosphate-lyase (rxn01870_c0), EC 4.1.2.13
   D-fructose-1-phosphate <-> Glycerone-phosphate + D-Glyceraldehyde  (cytosol)
   Genes: fbaA [FB03_RS05795]

2. GDP:D-mannose-1-phosphate guanylyltransferase (rxn00640_c0), EC 2.7.7.22
   GDP + D-Mannose1-phosphate <-> Phosphate + GDP-mannose  (cytosol)
   Genes: FB03_RS03240

3. L-Rhamnose ketol-isomerase (rxn01761_c0), EC 5.3.1.14
   L-Rhamnose <-> L-Rhamnulose  (cytosol)
   Genes: rhaI [FB03_RS06565]

4. ATP:L-rhamnulose 1-phosphotransferase (rxn02161_c0), EC 2.7.1.5
   ATP + L-Rhamnulose <-> ADP + H+ + L-Rhamnulose 1-phosphate  (cytosol)
   Genes: FB03_RS06560

Genes: FB03_RS06560, fbaA, FB03_RS03240, rhaI